One subsystem of YL58 (AGStecher/OMM12-Resource), a genome-scale metabolic model of Blautia producta: 3 reactions.

reaction | equation | compartment | EC | gene rule | PMID
Acetate:CoA ligase (AMP-forming) | ATP + CoA + Acetate -> PPi + H+ + AMP + Acetyl-CoA | cytosol | 6.2.1.1 | - | -
ATP:acetate adenylyltransferase | ATP + Acetate -> PPi + Acetyl adenylate | cytosol | 6.2.1.1 | - | -
acetyl adenylate:CoA acetyltransferase | CoA + Acetyl adenylate -> H+ + AMP + Acetyl-CoA | cytosol | 6.2.1.1 | - | -

Subsystem: colupulone and cohumulone biosynthesis